Pathway: Metabolic pathways - Tripterygium wilfordii (thunder duke vine) (part 4 of 10)
KEGG pathway twl01100
Organism: Tripterygium wilfordii (thunder duke vine) (Eukaryotes > Plants > Eudicots > Bittersweet family)
The steps and any description are KEGG's general ones. This genome's genes are matched to them by orthology.

Serine biosynthesis, glycerate-3P => serine (module M00020, complete in this genome):
Step 2: 3-Phosphonooxypyruvate <=> O-Phospho-L-serine. O-Phospho-L-serine + 2-Oxoglutarate <=> 3-Phosphonooxypyruvate + L-Glutamate (R04173, EC 2.6.1.52). Catalysed by phosphoserine aminotransferase: 120013336, 120014445.
Step 3: O-Phospho-L-serine <=> L-Serine. O-Phospho-L-serine + H2O <=> L-Serine + Orthophosphate (R00582, EC 3.1.3.3). Catalysed by phosphoserine phosphatase: 120002815, 120015369.

GABA (gamma-Aminobutyrate) shunt (module M00027, complete in this genome):
Step 1: L-Glutamate <=> 4-Aminobutanoate. L-Glutamate <=> 4-Aminobutanoate + CO2 (R00261, EC 4.1.1.15). Catalysed by glutamate decarboxylase: 119985519, 119987321, 120012768.
Step 2: 4-Aminobutanoate <=> Succinate semialdehyde. 4-Aminobutanoate + Pyruvate <=> Succinate semialdehyde + L-Alanine (R10178, EC 2.6.1.96). Catalysed by 4-aminobutyrate---pyruvate transaminase: 119980042.
Step 3: Succinate semialdehyde <=> Succinate. Succinate semialdehyde + NAD+ + H2O <=> Succinate + NADH + H+ (R00713, EC 1.2.1.24). Catalysed by succinate-semialdehyde dehydrogenase, mitochondrial: 119988855, 119989391.

Ethylene biosynthesis, methionine => ethylene (module M00368, complete in this genome):
Step 1: L-Methionine <=> S-Adenosyl-L-methionine. Reaction R00177 (119982403, 119984030, 119995455, 120004060, 120012711), as in step 1 of module M00034.
Step 2: S-Adenosyl-L-methionine <=> 1-Aminocyclopropane-1-carboxylate. S-Adenosyl-L-methionine <=> 1-Aminocyclopropane-1-carboxylate + 5'-Methylthioadenosine (R00179, EC 4.4.1.14). Catalysed by 1-aminocyclopropane-1-carboxylate synthase: 119995304, 119997386, 120009500, 120013436; 1-aminocyclopropane-1-carboxylate synthase 1/2/6: 119980802, 119983292, 119987564, 120004434.
Step 3: 1-Aminocyclopropane-1-carboxylate <=> Ethylene. 1-Aminocyclopropane-1-carboxylate + Ascorbate + Oxygen <=> Ethylene + Cyanide ion + Dehydroascorbate + CO2 + 2 H2O (R07214, EC 1.14.17.4). Catalysed by aminocyclopropanecarboxylate oxidase: 119988290, 119999321, 120005171, 120005791, 120008095, 120016629.

C10-C20 isoprenoid biosynthesis, bacteria (module M00364, complete in this genome):
Step 1: Dimethylallyl diphosphate + Isopentenyl diphosphate <=> Geranyl diphosphate. Dimethylallyl diphosphate + Isopentenyl diphosphate <=> Diphosphate + Geranyl diphosphate (R01658, EC 2.5.1.1). Catalysed by farnesyl diphosphate synthase: 119986262, 119988297, 119989416; geranylgeranyl diphosphate synthase, type II: 119982327, 119983433, 119983976, 119983977, 119988516, 119990382, 119998513, 119999095, 120002504, 120002653, 120003084, 120003733, 120007041, 120012398, 120013741, 120013763, 120013772, 120013796, 120015576; geranyl diphosphate synthase: 119998985, 120015109.
Step 2: Geranyl diphosphate + Isopentenyl diphosphate <=> trans,trans-Farnesyl diphosphate. Geranyl diphosphate + Isopentenyl diphosphate <=> Diphosphate + trans,trans-Farnesyl diphosphate (R02003, EC 2.5.1.10). Catalysed by farnesyl diphosphate synthase: 119986262, 119988297, 119989416; geranylgeranyl diphosphate synthase, type II: 119982327, 119983433, 119983976, 119983977, 119988516, 119990382, 119998513, 119999095, 120002504, 120002653, 120003084, 120003733, 120007041, 120012398, 120013741, 120013763, 120013772, 120013796, 120015576.
Step 3: trans,trans-Farnesyl diphosphate + Isopentenyl diphosphate <=> Geranylgeranyl diphosphate. trans,trans-Farnesyl diphosphate + Isopentenyl diphosphate <=> Diphosphate + Geranylgeranyl diphosphate (R02061, EC 2.5.1.29). Catalysed by geranylgeranyl diphosphate synthase, type II: 119982327, 119983433, 119983976, 119983977, 119988516, 119990382, 119998513, 119999095, 120002504, 120002653, 120003084, 120003733, 120007041, 120012398, 120013741, 120013763, 120013772, 120013796, 120015576.

Acylglycerol degradation (module M00098, complete in this genome):
Step 1: Triacylglycerol <=> 1,2-Diacyl-sn-glycerol. Triacylglycerol + H2O <=> 1,2-Diacyl-sn-glycerol + Fatty acid (R02250, EC 3.1.1.3). Catalysed by TAG lipase / steryl ester hydrolase / phospholipase A2 / LPA acyltransferase: 119995164, 119998351.
Step 2: 1,2-Diacyl-sn-glycerol <=> 1-Acylglycerol. 1,2-Diacyl-sn-glycerol + H2O <=> 1-Acylglycerol + Fatty acid (R02687, EC 3.1.1.3). Catalysed by TAG lipase / steryl ester hydrolase / phospholipase A2 / LPA acyltransferase: 119995164, 119998351.
Step 3: 1-Acylglycerol <=> Glycerol. 1-Acylglycerol + H2O <=> Glycerol + Fatty acid (R01351, EC 3.1.1.23). Catalysed by acylglycerol lipase: 119981285, 119988082, 120005905, 120016980.

Sphingosine biosynthesis (module M00099, complete in this genome):
Step 1: Palmitoyl-CoA <=> 3-Dehydrosphinganine. Palmitoyl-CoA + L-Serine <=> 3-Dehydrosphinganine + CoA + CO2 (R01281, EC 2.3.1.50). Catalysed by serine palmitoyltransferase: 119993757, 119997772, 120006666, 120006972.
Step 2: 3-Dehydrosphinganine <=> Sphinganine. Sphinganine + NADP+ <=> 3-Dehydrosphinganine + NADPH + H+ (R02978, EC 1.1.1.102). Catalysed by 3-dehydrosphinganine reductase: 120012934.
Step 3: Sphinganine <=> Dihydroceramide. Reaction R06517. No gene is listed for this step.
Step 4: Dihydroceramide <=> N-Acylsphingosine. Dihydroceramide + 2 Ferrocytochrome b5 + Oxygen + 2 H+ <=> N-Acylsphingosine + 2 Ferricytochrome b5 + 2 H2O (R06519, EC 1.14.19.17). Catalysed by sphingolipid 4-desaturase/C4-monooxygenase: 119988126.
Step 5: N-Acylsphingosine <=> Sphingosine. Reaction R01494. No gene is listed for this step.

Betaine biosynthesis, choline => betaine (module M00555, complete in this genome):
Step 1: Choline <=> Betaine aldehyde. Choline + Oxygen + 2 Reduced ferredoxin + 2 H+ <=> Betaine aldehyde + 2 H2O + 2 Oxidized ferredoxin (R07409, EC 1.14.15.7). Catalysed by choline monooxygenase: 119992540.
Step 2: Betaine aldehyde <=> Betaine. Betaine aldehyde + NAD+ + H2O <=> Betaine + NADH + 2 H+ (R02565, EC 1.2.1.8). Catalysed by aldehyde dehydrogenase family 7 member A1: 119984486. Alternatively: Betaine aldehyde + NADP+ + H2O <=> Betaine + NADPH + 2 H+ (R02566, EC 1.2.1.8). Catalysed by aldehyde dehydrogenase family 7 member A1: 119984486.

Assimilatory nitrate reduction, nitrate => ammonia (module M00531, complete in this genome):
Step 1: Nitrate <=> Nitrite. Nitrite + NAD+ + H2O <=> Nitrate + NADH + H+ (R00794, EC 1.7.1.1, 1.7.1.2). Catalysed by nitrate reductase (NAD(P)H): 120009223. Alternatively: Nitrite + NADP+ + H2O <=> Nitrate + NADPH + H+ (R00796, EC 1.7.1.2, 1.7.1.3). Catalysed by nitrate reductase (NAD(P)H): 120009223.
Step 2: Nitrite <=> Ammonia. Ammonia + 2 H2O + 6 Oxidized ferredoxin <=> Nitrite + 6 Reduced ferredoxin + 6 H+ (R00790, EC 1.7.7.1). Catalysed by ferredoxin-nitrite reductase: 120014583.

Pectin degradation (module M00081, complete in this genome):
Step 1: Pectin <=> Pectate. Pectin + n H2O <=> n Methanol + Pectate (R02362, EC 3.1.1.11). Catalysed by pectinesterase: 119981814, 119983543, 119983963, 119984545, 119985587, 119989410, 119991314, 119991452, 119993612, 119997650, 120005301, 120006623, 120016146.
Step 2: Pectate <=> Digalacturonate. Pectate + H2O <=> Digalacturonate + Pectate (R02360, EC 3.2.1.15). Catalysed by polygalacturonase: 119995349, 120005440, 120006669, 120006872, 120007269, 120011196.
Step 3: Digalacturonate <=> D-Galacturonate. Digalacturonate + H2O <=> 2 D-Galacturonate (R07413, EC 3.2.1.67). Catalysed by galacturan 1,4-alpha-galacturonidase: 119990943, 119995656, 120012680, 120012682, 120014397.

Arginine biosynthesis, ornithine => arginine (module M00844, complete in this genome):
Step 1: Carbamoyl phosphate + L-Ornithine <=> L-Citrulline. Carbamoyl phosphate + L-Ornithine <=> Orthophosphate + L-Citrulline (R01398, EC 2.1.3.3). Catalysed by ornithine carbamoyltransferase: 120008624.
Step 2: L-Citrulline + L-Aspartate <=> N-(L-Arginino)succinate. ATP + L-Citrulline + L-Aspartate <=> AMP + Diphosphate + N-(L-Arginino)succinate (R01954, EC 6.3.4.5). Catalysed by argininosuccinate synthase: 119988906, 120004805.
Step 3: N-(L-Arginino)succinate <=> L-Arginine + Fumarate. N-(L-Arginino)succinate <=> Fumarate + L-Arginine (R01086, EC 4.3.2.1). Catalysed by argininosuccinate lyase: 120011568.

UDP-GlcNAc biosynthesis, eukaryotes, Fru-6P => UDP-GlcNAc (module M00892, complete in this genome):
Step 1: D-Fructose 6-phosphate <=> D-Glucosamine 6-phosphate. L-Glutamine + D-Fructose 6-phosphate <=> L-Glutamate + D-Glucosamine 6-phosphate (R00768, EC 2.6.1.16). Catalysed by glutamine---fructose-6-phosphate transaminase (isomerizing): 119999991, 120007132.
Step 2: D-Glucosamine 6-phosphate <=> N-Acetyl-D-glucosamine 6-phosphate. Acetyl-CoA + D-Glucosamine 6-phosphate <=> CoA + N-Acetyl-D-glucosamine 6-phosphate (R02058, EC 2.3.1.4). Catalysed by glucosamine-phosphate N-acetyltransferase: 119998846.
Step 3: N-Acetyl-D-glucosamine 6-phosphate <=> N-Acetyl-alpha-D-glucosamine 1-phosphate (R08193, EC 5.4.2.3). Catalysed by phosphoacetylglucosamine mutase: 119987152.
Step 4: N-Acetyl-alpha-D-glucosamine 1-phosphate <=> UDP-N-acetyl-alpha-D-glucosamine. Reaction R00416. No gene is listed for this step.

Proline metabolism (module M00972, complete in this genome):
Step 1: L-Ornithine <=> L-Glutamate 5-semialdehyde. L-Ornithine + 2-Oxoglutarate <=> L-Glutamate 5-semialdehyde + L-Glutamate (R00667, EC 2.6.1.13). Catalysed by ornithine--oxo-acid transaminase: 120014449.
Step 2: L-Glutamate 5-semialdehyde <=> (S)-1-Pyrroline-5-carboxylate. L-Glutamate 5-semialdehyde <=> (S)-1-Pyrroline-5-carboxylate + H2O (R03314). Non-enzymatic.
Step 3: (S)-1-Pyrroline-5-carboxylate <=> L-Proline. L-Proline + NAD+ <=> (S)-1-Pyrroline-5-carboxylate + NADH + H+ (R01248, EC 1.5.1.2). Catalysed by pyrroline-5-carboxylate reductase: 120013155. Alternatively: L-Proline + NADP+ <=> (S)-1-Pyrroline-5-carboxylate + NADPH + H+ (R01251, EC 1.5.1.2). Catalysed by pyrroline-5-carboxylate reductase: 120013155.
Step 4: L-Proline <=> (S)-1-Pyrroline-5-carboxylate. Reaction R01253. No gene is listed for this step.

Sulfoquinovosyldiacylglycerol (SQDG) biosynthesis, glucose-1P => SQDG (module M01048, complete in this genome):
Step 1: D-Glucose 1-phosphate <=> UDP-glucose. Reaction R00289 (119996987, 120014956), as in step 1 of module M00854.
Step 2: UDP-glucose <=> UDP-6-sulfoquinovose. UDP-glucose + Sulfite <=> UDP-6-sulfoquinovose + H2O (R05775, EC 3.13.1.1). Catalysed by UDP-sulfoquinovose synthase: 119997054.
Step 3: UDP-6-sulfoquinovose + 1,2-Diacyl-sn-glycerol <=> Sulfoquinovosyldiacylglycerol. UDP-6-sulfoquinovose + 1,2-Diacyl-sn-glycerol <=> Sulfoquinovosyldiacylglycerol + UDP (R06867). Catalysed by sulfoquinovosyltransferase: 119999158.

GDP-Man biosynthesis, Man => GDP-Man (module M01015, complete in this genome):
Step 1: D-Mannose <=> D-Mannose 6-phosphate. ATP + D-Mannose <=> ADP + D-Mannose 6-phosphate (R01326, EC 2.7.1.1). Catalysed by hexokinase: 119986101, 119997707, 120004031, 120005880, 120007649, 120008893, 120010289, 120012324.
Step 2: D-Mannose 6-phosphate <=> D-Mannose 1-phosphate (R01818, EC 5.4.2.8). Catalysed by phosphomannomutase: 119982004, 119982005, 119982886, 119983315.
Step 3: D-Mannose 1-phosphate <=> GDP-mannose. GTP + D-Mannose 1-phosphate <=> Diphosphate + GDP-mannose (R00885, EC 2.7.7.13). Catalysed by mannose-1-phosphate guanylyltransferase: 119981273, 119989698, 119995072, 119999522, 120009197, 120017216.

Assimilatory sulfate reduction, plants, sulfate => H2S (module M00987, complete in this genome):
Step 1: Sulfate <=> Adenylyl sulfate. ATP + Sulfate <=> Diphosphate + Adenylyl sulfate (R00529, EC 2.7.7.4). Catalysed by 3'-phosphoadenosine 5'-phosphosulfate synthase: 120000803, 120003519, 120009860, 120014575.
Step 2: Adenylyl sulfate <=> Sulfite. AMP + Sulfite + Glutathione disulfide <=> Adenylyl sulfate + 2 Glutathione (R05717, EC 1.8.4.9). Catalysed by adenylyl-sulfate reductase (glutathione): 119989640, 119990033.
Step 3: Sulfite <=> Hydrogen sulfide. Hydrogen sulfide + 6 Oxidized ferredoxin + 3 H2O <=> Sulfite + 6 Reduced ferredoxin + 6 H+ (R00859, EC 1.8.7.1). Catalysed by sulfite reductase (ferredoxin): 119997920, 120016428.

Cysteine biosynthesis, serine => cysteine (module M00021, complete in this genome):
Step 1: L-Serine <=> O-Acetyl-L-serine. L-Serine + Acetyl-CoA <=> O-Acetyl-L-serine + CoA (R00586, EC 2.3.1.30). Catalysed by serine O-acetyltransferase: 119985714, 119988624, 119996004, 120004769, 120006327, 120012315, 120013856.
Step 2: O-Acetyl-L-serine + Hydrogen sulfide <=> L-Cysteine. O-Acetyl-L-serine + Hydrogen sulfide <=> L-Cysteine + Acetate (R00897, EC 2.5.1.47). Catalysed by cysteine synthase: 119981288, 119989633, 120009776, 120009897, 120012069, 120014609, 120014610; L-3-cyanoalanine synthase/ cysteine synthase: 120003285.

Inositol phosphate metabolism, Ins(1,3,4)P3 => phytate (module M00132, complete in this genome):
Step 1: 1D-myo-Inositol 1,3,4-trisphosphate <=> 1D-myo-Inositol 1,3,4,6-tetrakisphosphate. ATP + 1D-myo-Inositol 1,3,4-trisphosphate <=> ADP + 1D-myo-Inositol 1,3,4,6-tetrakisphosphate (R03429, EC 2.7.1.159). Catalysed by inositol-1,3,4-trisphosphate 5/6-kinase / inositol-tetrakisphosphate 1-kinase: 120010882; inositol-1,3,4-trisphosphate 5/6-kinase: 119980366.
Step 2: 1D-myo-Inositol 1,3,4,6-tetrakisphosphate <=> 1D-myo-Inositol 1,3,4,5,6-pentakisphosphate. Reaction R03478. No gene is listed for this step.
Step 3: 1D-myo-Inositol 1,3,4,5,6-pentakisphosphate <=> Phytic acid. Phytic acid + ADP <=> 1D-myo-Inositol 1,3,4,5,6-pentakisphosphate + ATP (R05202, EC 2.7.1.158). Catalysed by inositol-pentakisphosphate 2-kinase: 120009658.

Polyamine biosynthesis, arginine => ornithine => putrescine (module M00134, complete in this genome):
Step 1: L-Arginine <=> L-Ornithine. L-Arginine + H2O <=> L-Ornithine + Urea (R00551, EC 3.5.3.1). Catalysed by arginase: 119982046.
Step 2: L-Ornithine <=> Putrescine. L-Ornithine <=> Putrescine + CO2 (R00670, EC 4.1.1.17). Catalysed by ornithine decarboxylase: 120008841, 120008842, 120008944, 120010461.

Glutathione biosynthesis, glutamate => glutathione (module M00118, complete in this genome):
Step 1: L-Glutamate <=> gamma-L-Glutamyl-L-cysteine. ATP + L-Glutamate + L-Cysteine <=> ADP + Orthophosphate + gamma-L-Glutamyl-L-cysteine (R00894, EC 6.3.2.2). Catalysed by glutamate---cysteine ligase: 119981379, 119986864.
Step 2: gamma-L-Glutamyl-L-cysteine <=> Glutathione. ATP + gamma-L-Glutamyl-L-cysteine + Glycine <=> ADP + Orthophosphate + Glutathione (R00497, EC 6.3.2.3). Catalysed by glutathione synthase: 120009293.

Sphingosine degradation (module M00100, complete in this genome):
Step 1: Sphingosine <=> Sphingosine 1-phosphate. Sphingosine + ATP <=> Sphingosine 1-phosphate + ADP (R01926, EC 2.7.1.91). Catalysed by sphingosine kinase: 120005795.
Step 2: Sphingosine 1-phosphate <=> Ethanolamine phosphate. Sphingosine 1-phosphate <=> Ethanolamine phosphate + Hexadecenal (R06516, EC 4.1.2.27). Catalysed by sphinganine-1-phosphate aldolase: 120007859.

Phosphatidylethanolamine (PE) biosynthesis, ethanolamine => PE (module M00092, complete in this genome):
Step 1: Ethanolamine <=> Ethanolamine phosphate. ATP + Ethanolamine <=> ADP + Ethanolamine phosphate (R01468, EC 2.7.1.82). Catalysed by choline/ethanolamine kinase: 119997554, 120016088.
Step 2: Ethanolamine phosphate <=> CDP-ethanolamine. Reaction R02038. No gene is listed for this step.
Step 3: CDP-ethanolamine <=> Phosphatidylethanolamine. CDP-ethanolamine + 1,2-Diacyl-sn-glycerol <=> CMP + Phosphatidylethanolamine (R02057, EC 2.7.8.1). Catalysed by ethanolaminephosphotransferase: 120002429, 120012521.

Lipoic acid biosynthesis, plants and bacteria, octanoyl-ACP => dihydrolipoyl-E2/H (module M00881, complete in this genome):
Step 1: Octanoyl-[acp] <=> [Lipoyl-carrier protein E2]-N6-octanoyl-L-lysine. Octanoyl-[acp] + Lipoyl-carrier protein E2 <=> [Lipoyl-carrier protein E2]-N6-octanoyl-L-lysine + Acyl-carrier protein (R12427, EC 2.3.1.181). Catalysed by lipoyl(octanoyl) transferase: 120009274.
Step 2: [Lipoyl-carrier protein E2]-N6-octanoyl-L-lysine <=> Enzyme N6-(dihydrolipoyl)lysine. Reaction R12423. No gene is listed for this step.
Step 3: From the substrate of step 1: Octanoyl-[acp] <=> [Glycine cleavage system H]-N6-octanoyl-L-lysine. Octanoyl-[acp] + Glycine cleavage system H <=> [Glycine cleavage system H]-N6-octanoyl-L-lysine + Acyl-carrier protein (R12428, EC 2.3.1.181). Catalysed by lipoyl(octanoyl) transferase: 120009274; lipoyl(octanoyl) transferase 2: 119993154.
Step 4: [Glycine cleavage system H]-N6-octanoyl-L-lysine <=> Dihydrolipoylprotein. Reaction R12424. No gene is listed for this step.

UDP-L-Ara biosynthesis, L-Ala => UDP-L-Ala (module M00998, complete in this genome):
Step 1: L-Arabinose <=> beta-L-Arabinose 1-phosphate. ATP + L-Arabinose <=> ADP + beta-L-Arabinose 1-phosphate (R01754, EC 2.7.1.46). Catalysed by L-arabinokinase: 119993366.
Step 2: beta-L-Arabinose 1-phosphate <=> UDP-L-arabinose. UTP + beta-L-Arabinose 1-phosphate <=> Diphosphate + UDP-L-arabinose (R03077, EC 2.7.7.64). Catalysed by UDP-sugar pyrophosphorylase: 119996987.

GDP-L-Fuc biosynthesis, GDP-Man => GDP-L-Fuc (module M01016, complete in this genome):
Step 1: GDP-mannose <=> GDP-4-dehydro-6-deoxy-D-mannose. GDP-mannose <=> GDP-4-dehydro-6-deoxy-D-mannose + H2O (R00888, EC 4.2.1.47). Catalysed by GDPmannose 4,6-dehydratase: 119997611, 120015296.
Step 2: GDP-4-dehydro-6-deoxy-D-mannose <=> GDP-L-fucose. GDP-L-fucose + NADP+ <=> GDP-4-dehydro-6-deoxy-D-mannose + NADPH + H+ (R05692, EC 1.1.1.271). Catalysed by GDP-L-fucose synthase: 119996567.

UDP-GlcA biosynthesis, myo-inositol => GlcA => UDP-GlcA (module M00994, complete in this genome):
Step 1: myo-Inositol <=> D-Glucuronate. myo-Inositol + Oxygen <=> D-Glucuronate + H2O (R01184, EC 1.13.99.1). Catalysed by inositol oxygenase: 119995194.
Step 2: D-Glucuronate <=> D-Glucuronate 1-phosphate. Reaction R01476. No gene is listed for this step.
Step 3: D-Glucuronate 1-phosphate <=> UDP-glucuronate. UTP + D-Glucuronate 1-phosphate <=> Diphosphate + UDP-glucuronate (R01381, EC 2.7.7.64). Catalysed by UDP-sugar pyrophosphorylase: 119996987.

GDP-L-Fuc biosynthesis, L-Fuc => GDP-L-Fuc (module M01001, complete in this genome):
Step 1: L-Fucose <=> L-Fucose 1-phosphate. ATP + L-Fucose <=> ADP + L-Fucose 1-phosphate (R03161, EC 2.7.1.52). Catalysed by fucokinase / fucose-1-phosphate guanylyltransferase: 120004064.
Step 2: L-Fucose 1-phosphate <=> GDP-L-fucose. GTP + L-Fucose 1-phosphate <=> Diphosphate + GDP-L-fucose (R01951, EC 2.7.7.30). Catalysed by fucokinase / fucose-1-phosphate guanylyltransferase: 120004064.

Photorespiration (module M00532, partly present):
Step 1: D-Ribulose 1,5-bisphosphate <=> 2-Phosphoglycolate + 3-Phospho-D-glycerate. D-Ribulose 1,5-bisphosphate + Oxygen <=> 3-Phospho-D-glycerate + 2-Phosphoglycolate (R03140, EC 4.1.1.39). Catalysed by ribulose-bisphosphate carboxylase small chain: 119992640, 119998483, 120012819.
Step 2: 2-Phosphoglycolate <=> Glycolate. 2-Phosphoglycolate + H2O <=> Glycolate + Orthophosphate (R01334, EC 3.1.3.18). Catalysed by phosphoglycolate phosphatase: 120004910, 120007068.
Step 3: Glycolate + Oxygen <=> Glyoxylate + Hydrogen peroxide (R00475, EC 1.1.3.15). Catalysed by (S)-2-hydroxy-acid oxidase: 119982516, 119982517, 119985271, 120011043, 120014684.
Step 4: Hydrogen peroxide => Oxygen. 2 Hydrogen peroxide <=> Oxygen + 2 H2O (R00009, EC 1.11.1.6). Catalysed by catalase: 120000317, 120009036.
Step 5: From the product of step 3: Glyoxylate + L-Glutamate <=> 2-Oxoglutarate + Glycine. Glycine + 2-Oxoglutarate <=> Glyoxylate + L-Glutamate (R00372, EC 2.6.1.4, 2.6.1.44). Catalysed by alanine-glyoxylate transaminase / (R)-3-amino-2-methylpropionate-pyruvate transaminase: 119986541, 119990079, 120013516; alanine-glyoxylate transaminase / serine-glyoxylate transaminase / serine-pyruvate transaminase: 119990708, 120002008; glutamate--glyoxylate aminotransferase: 119999892.
* Alternative to step 5: Glyoxylate <=> Glycine. L-Alanine + Glyoxylate <=> Pyruvate + Glycine (R00369, EC 2.6.1.44). Catalysed by alanine-glyoxylate transaminase / (R)-3-amino-2-methylpropionate-pyruvate transaminase: 119986541, 119990079, 120013516; alanine-glyoxylate transaminase / serine-glyoxylate transaminase / serine-pyruvate transaminase: 119990708, 120002008; glutamate--glyoxylate aminotransferase: 119999892.
Step 6: Glycine <=> L-Serine. 5,10-Methylenetetrahydrofolate + Glycine + H2O <=> Tetrahydrofolate + L-Serine (R00945, EC 2.1.2.1). Catalysed by glycine hydroxymethyltransferase: 119982527, 119983365, 119988562, 119998347, 120000869, 120006709, 120009515, 120010089, 120011379, 120015457.
Step 7: L-Serine + Glyoxylate <=> Hydroxypyruvate + Glycine (R00588, EC 2.6.1.45). Catalysed by alanine-glyoxylate transaminase / serine-glyoxylate transaminase / serine-pyruvate transaminase: 119990708, 120002008.
Step 8: Hydroxypyruvate <=> D-Glycerate. D-Glycerate + NAD+ <=> Hydroxypyruvate + NADH + H+ (R01388, EC 1.1.1.29, 1.1.1.81). Catalysed by glycerate dehydrogenase: 120002736; glyoxylate/hydroxypyruvate reductase: 119981777, 119983023, 119984008, 119987401, 120007447, 120016058. Alternatively: D-Glycerate + NADP+ <=> Hydroxypyruvate + NADPH + H+ (R01392, EC 1.1.1.79, 1.1.1.81). Catalysed by glyoxylate/hydroxypyruvate reductase: 119981777, 119983023, 119984008, 119987401, 120007447, 120016058; glyoxylate/succinic semialdehyde reductase: 119999607, 119999815, 120001635.
Step 9: D-Glycerate <=> 3-Phospho-D-glycerate. ATP + D-Glycerate <=> ADP + 3-Phospho-D-glycerate (R01514, EC 2.7.1.31). Catalysed by D-glycerate 3-kinase: 120010965.
Step 10: From the product of step 7: Glycine <=> Ammonia. Reaction R01221 (119993568, 119997300, 120012986, 120013589, 120014412, 120014718, 119987618, 120005532, 119987347, 119988299, 119988874, 120017258), as in step 4 of module M00621.

Cholesterol biosynthesis, FPP => cholesterol (module M00101, partly present):
Step 1: trans,trans-Farnesyl diphosphate <=> Presqualene diphosphate. 2 trans,trans-Farnesyl diphosphate <=> Diphosphate + Presqualene diphosphate (R00702, EC 2.5.1.21). Catalysed by farnesyl-diphosphate farnesyltransferase: 120002694, 120014357.
Step 2: Presqualene diphosphate <=> Squalene. Presqualene diphosphate + NADPH + H+ <=> Diphosphate + Squalene + NADP+ (R02872, EC 2.5.1.21). Catalysed by farnesyl-diphosphate farnesyltransferase: 120002694, 120014357.
Step 3: Squalene <=> (S)-2,3-Epoxysqualene. Squalene + Oxygen + [Reduced NADPH---hemoprotein reductase] <=> (S)-2,3-Epoxysqualene + [Oxidized NADPH---hemoprotein reductase] + H2O (R02874, EC 1.14.14.17). Catalysed by squalene monooxygenase: 119982210, 119983278, 119983769, 119986340, 120009540, 120011244.
Step 4: (S)-2,3-Epoxysqualene <=> Lanosterol. Reaction R03199. No gene is listed for this step.
Step 5: Lanosterol <=> 4,4-Dimethyl-5alpha-cholesta-8,14,24-trien-3beta-ol. Lanosterol + 3 [Reduced NADPH---hemoprotein reductase] + 3 Oxygen <=> 4,4-Dimethyl-5alpha-cholesta-8,14,24-trien-3beta-ol + Formate + 3 [Oxidized NADPH---hemoprotein reductase] + 4 H2O (R05640, EC 1.14.14.154). Catalysed by sterol 14alpha-demethylase: 120000140, 120007798.
Step 6: 4,4-Dimethyl-5alpha-cholesta-8,14,24-trien-3beta-ol <=> 14-Demethyllanosterol. 14-Demethyllanosterol + NADP+ <=> 4,4-Dimethyl-5alpha-cholesta-8,14,24-trien-3beta-ol + NADPH + H+ (R05639, EC 1.3.1.70). Catalysed by Delta14-sterol reductase: 119998471, 120011675.
Step 7: 14-Demethyllanosterol <=> 4alpha-Methylzymosterol-4-carboxylate. Reaction R07509. No gene is listed for this step.
Step 8: 4alpha-Methylzymosterol-4-carboxylate <=> 3-Keto-4-methylzymosterol. Reaction R07494. No gene is listed for this step.
Step 9: 3-Keto-4-methylzymosterol <=> 4alpha-Methylzymosterol. Reaction R07495. No gene is listed for this step.
Step 10: 4alpha-Methylzymosterol <=> 4alpha-Carboxy-5alpha-cholesta-8,24-dien-3beta-ol. Reaction R12403. No gene is listed for this step.
Step 11: 4alpha-Carboxy-5alpha-cholesta-8,24-dien-3beta-ol <=> Zymosterone. Reaction R12404. No gene is listed for this step.
Step 12: Zymosterone <=> Zymosterol. Reaction R12405. No gene is listed for this step.
Step 13: Zymosterol <=> 5alpha-Cholest-8-en-3beta-ol. Zymosterol + NADPH + H+ <=> 5alpha-Cholest-8-en-3beta-ol + NADP+ (R07498, EC 1.3.1.72). Catalysed by Delta24-sterol reductase: 119995076, 119998734.
Step 14: 5alpha-Cholest-8-en-3beta-ol <=> Lathosterol. Lathosterol <=> 5alpha-Cholest-8-en-3beta-ol (R03353, EC 5.3.3.5). Catalysed by cholestenol Delta-isomerase: 120007031.
Step 15: Lathosterol <=> 7-Dehydrocholesterol. Lathosterol + 2 Ferrocytochrome b5 + Oxygen + 2 H+ <=> 7-Dehydrocholesterol + 2 Ferricytochrome b5 + 2 H2O (R07215, EC 1.14.19.20). Catalysed by Delta7-sterol 5-desaturase: 119986440, 119998274.
Step 16: 7-Dehydrocholesterol <=> Cholesterol. Cholesterol + NAD+ <=> 7-Dehydrocholesterol + NADH + H+ (R01451, EC 1.3.1.21). Catalysed by 7-dehydrocholesterol reductase: 120010699. Alternatively: Cholesterol + NADP+ <=> 7-Dehydrocholesterol + NADPH + H+ (R01456, EC 1.3.1.21). Catalysed by 7-dehydrocholesterol reductase: 120010699.

Reductive pentose phosphate cycle (Calvin cycle) (module M00165, partly present):
Step 1: CO2 + D-Ribulose 1,5-bisphosphate <=> 3-Phospho-D-glycerate. D-Ribulose 1,5-bisphosphate + CO2 + H2O <=> 2 3-Phospho-D-glycerate (R00024, EC 4.1.1.39). Catalysed by ribulose-bisphosphate carboxylase small chain: 119992640, 119998483, 120012819.
Step 2: 3-Phospho-D-glycerate <=> 3-Phospho-D-glyceroyl phosphate. Reaction R01512 (119989508), as in step 7 of module M00001.
Step 3: 3-Phospho-D-glyceroyl phosphate <=> D-Glyceraldehyde 3-phosphate. Reaction R01061 (119984988, 119989551, 119989756, 119991749, 120000568, 120006813), as in step 6 of module M00001.
Step 4: D-Glyceraldehyde 3-phosphate <=> Glycerone phosphate. Reaction R01015 (119991067, 119991716, 120001285, 120002809, 120007955), as in step 5 of module M00001.
Step 5: D-Glyceraldehyde 3-phosphate + Glycerone phosphate <=> D-Fructose 1,6-bisphosphate. Reaction R01068 (119982008, 119985415, 119991177, 119993409, 119998698, 120002438, 120002835, 120013352, 120013440), as in step 4 of module M00001.
Step 6: D-Fructose 1,6-bisphosphate <=> D-Fructose 6-phosphate. Reaction R00762 (119982142, 119983591, 119984053, 119988575, 119998413), as in step 8 of module M00003.
Step 7: D-Fructose 6-phosphate + D-Glyceraldehyde 3-phosphate <=> D-Erythrose 4-phosphate + D-Xylulose 5-phosphate. Reaction R01067. No gene is listed for this step.
Step 8: D-Erythrose 4-phosphate + Glycerone phosphate <=> Sedoheptulose 1,7-bisphosphate. Sedoheptulose 1,7-bisphosphate <=> Glycerone phosphate + D-Erythrose 4-phosphate (R01829, EC 4.1.2.13). Catalysed by fructose-bisphosphate aldolase, class I: 119982008, 119985415, 119991177, 119993409, 119998698, 120002438, 120002835, 120013352, 120013440.
Step 9: From the product of step 7: D-Erythrose 4-phosphate + D-Fructose 6-phosphate <=> Sedoheptulose 7-phosphate + D-Glyceraldehyde 3-phosphate. Reaction R08575. No gene is listed for this step.
Step 10: From the product of step 8: Sedoheptulose 1,7-bisphosphate <=> Sedoheptulose 7-phosphate. Sedoheptulose 1,7-bisphosphate + H2O <=> Sedoheptulose 7-phosphate + Orthophosphate (R01845, EC 3.1.3.37). Catalysed by sedoheptulose-bisphosphatase: 119985445.
Step 11: Sedoheptulose 7-phosphate + D-Glyceraldehyde 3-phosphate <=> D-Ribose 5-phosphate + D-Xylulose 5-phosphate. Reaction R01641. No gene is listed for this step.
Step 12: D-Ribose 5-phosphate <=> D-Ribulose 5-phosphate (R01056, EC 5.3.1.6). Catalysed by ribose 5-phosphate isomerase A: 119991630.
Step 13: From the product of step 11: D-Xylulose 5-phosphate <=> D-Ribulose 5-phosphate. D-Ribulose 5-phosphate <=> D-Xylulose 5-phosphate (R01529, EC 5.1.3.1). Catalysed by ribulose-phosphate 3-epimerase: 119999409, 120016703.
Step 14: D-Ribulose 5-phosphate <=> D-Ribulose 1,5-bisphosphate. Reaction R01523. No gene is listed for this step.

Tetrahydrofolate biosynthesis, GTP => THF (module M00126, partly present):
Step 1: GTP <=> Formamidopyrimidine nucleoside triphosphate. GTP + H2O <=> Formamidopyrimidine nucleoside triphosphate (R00428, EC 3.5.4.16). Catalysed by GTP cyclohydrolase IA: 119991858, 119999263.
Step 2: Formamidopyrimidine nucleoside triphosphate <=> 2,5-Diaminopyrimidine nucleoside triphosphate. Formamidopyrimidine nucleoside triphosphate + H2O <=> 2,5-Diaminopyrimidine nucleoside triphosphate + Formate (R05046, EC 3.5.4.16). Catalysed by GTP cyclohydrolase IA: 119991858, 119999263.
Step 3: 2,5-Diaminopyrimidine nucleoside triphosphate <=> 2,5-Diamino-6-(5'-triphosphoryl-3',4'-trihydroxy-2'-oxopentyl)-amino-4-oxopyrimidine (R05048, EC 3.5.4.16). Catalysed by GTP cyclohydrolase IA: 119991858, 119999263.
Step 4: 2,5-Diamino-6-(5'-triphosphoryl-3',4'-trihydroxy-2'-oxopentyl)-amino-4-oxopyrimidine <=> 7,8-Dihydroneopterin 3'-triphosphate. 7,8-Dihydroneopterin 3'-triphosphate + H2O <=> 2,5-Diamino-6-(5'-triphosphoryl-3',4'-trihydroxy-2'-oxopentyl)-amino-4-oxopyrimidine (R04639, EC 3.5.4.16). Catalysed by GTP cyclohydrolase IA: 119991858, 119999263.
Step 5: 7,8-Dihydroneopterin 3'-triphosphate <=> Dihydroneopterin phosphate. Reaction R04638. No gene is listed for this step.
Step 6: Dihydroneopterin phosphate <=> 7,8-Dihydroneopterin. Reaction R04621. No gene is listed for this step.
* Alternative to steps 5-6: 7,8-Dihydroneopterin 3'-triphosphate <=> 7,8-Dihydroneopterin. 7,8-Dihydroneopterin 3'-triphosphate + 3 H2O <=> 7,8-Dihydroneopterin + 3 Orthophosphate (R04620, EC 3.1.3.1). Catalysed by alkaline phosphatase D: 119999293.
Step 7: 7,8-Dihydroneopterin <=> 6-(Hydroxymethyl)-7,8-dihydropterin. 7,8-Dihydroneopterin <=> Glycolaldehyde + 6-(Hydroxymethyl)-7,8-dihydropterin (R03504, EC 4.1.2.25). Catalysed by 7,8-dihydroneopterin aldolase/epimerase/oxygenase: 120007770.
Step 8: 6-(Hydroxymethyl)-7,8-dihydropterin <=> 6-Hydroxymethyl-7,8-dihydropterin diphosphate. Reaction R03503. No gene is listed for this step.
Step 9: From the product of step 7: 6-(Hydroxymethyl)-7,8-dihydropterin <=> Dihydropteroate. Reaction R03066. No gene is listed for this step.
Step 10: From the product of step 8: 6-Hydroxymethyl-7,8-dihydropterin diphosphate <=> Dihydropteroate. Reaction R03067. No gene is listed for this step.
Step 11: Dihydropteroate <=> Dihydrofolate. ATP + Dihydropteroate + L-Glutamate <=> ADP + Orthophosphate + Dihydrofolate (R02237, EC 6.3.2.12, 6.3.2.17). Catalysed by folylpolyglutamate synthase: 120013653; dihydrofolate synthase: 119986087.
Step 12: Dihydrofolate <=> Tetrahydrofolate. Tetrahydrofolate + NAD+ <=> Dihydrofolate + NADH + H+ (R00936, EC 1.5.1.3). Catalysed by dihydrofolate reductase / thymidylate synthase: 120002759, 120013798. Alternatively: Tetrahydrofolate + NADP+ <=> Dihydrofolate + NADPH + H+ (R00939, EC 1.5.1.3). Catalysed by dihydrofolate reductase / thymidylate synthase: 120002759, 120013798.

Tocopherol/tocotorienol biosynthesis, homogentisate + phytyl/geranylgeranyl-PP => tocopherol/tocotorienol (module M00112, partly present):
Step 1: Phytyl diphosphate + Homogentisate <=> 2-Methyl-6-phytylquinol. Reaction R07500. No gene is listed for this step.
Step 2: 2-Methyl-6-phytylquinol <=> 2,3-Dimethyl-5-phytylquinol. Reaction R07501. No gene is listed for this step.
Step 3: 2,3-Dimethyl-5-phytylquinol <=> gamma-Tocopherol (R07502, EC 5.5.1.24). Catalysed by tocopherol cyclase: 119997389.
Step 4: gamma-Tocopherol <=> alpha-Tocopherol. S-Adenosyl-L-methionine + gamma-Tocopherol <=> S-Adenosyl-L-homocysteine + alpha-Tocopherol (R07236, EC 2.1.1.95). Catalysed by tocopherol O-methyltransferase: 120016222.
Step 5: From the product of step 1: 2-Methyl-6-phytylquinol <=> delta-Tocopherol (R07503, EC 5.5.1.24). Catalysed by tocopherol cyclase: 119997389.
Step 6: delta-Tocopherol <=> beta-Tocopherol. delta-Tocopherol + S-Adenosyl-L-methionine <=> beta-Tocopherol + S-Adenosyl-L-homocysteine (R07504, EC 2.1.1.95). Catalysed by tocopherol O-methyltransferase: 120016222.
Step 7: From the substrate of step 1: Geranylgeranyl diphosphate + Homogentisate <=> 6-Geranylgeranyl-2-methylbenzene-1,4-diol. Reaction R10708. No gene is listed for this step.
Step 8: 6-Geranylgeranyl-2-methylbenzene-1,4-diol <=> 6-Geranylgeranyl-2,3-dimethylbenzene-1,4-diol. Reaction R10710. No gene is listed for this step.
Step 9: 6-Geranylgeranyl-2,3-dimethylbenzene-1,4-diol <=> gamma-Tocotrienol. gamma-Tocotrienol <=> 6-Geranylgeranyl-2,3-dimethylbenzene-1,4-diol (R10624, EC 5.5.1.24). Catalysed by tocopherol cyclase: 119997389.
Step 10: gamma-Tocotrienol <=> alpha-Tocotrienol. S-Adenosyl-L-methionine + gamma-Tocotrienol <=> S-Adenosyl-L-homocysteine + alpha-Tocotrienol (R10491, EC 2.1.1.95). Catalysed by tocopherol O-methyltransferase: 120016222.
Step 11: From the product of step 7: 6-Geranylgeranyl-2-methylbenzene-1,4-diol <=> delta-Tocotrienol. delta-Tocotrienol <=> 6-Geranylgeranyl-2-methylbenzene-1,4-diol (R10623, EC 5.5.1.24). Catalysed by tocopherol cyclase: 119997389.
Step 12: delta-Tocotrienol <=> beta-Tocotrienol. S-Adenosyl-L-methionine + delta-Tocotrienol <=> S-Adenosyl-L-homocysteine + beta-Tocotrienol (R10492, EC 2.1.1.95). Catalysed by tocopherol O-methyltransferase: 120016222.
